Glycine, serine, alanine, and threonine metabolism in Lactobacillus jensenii JV V16
Subsystem of AGORA2 Lactobacillus jensenii JV V16, a genome-scale metabolic model of Lactobacillus jensenii JV V16, version 2.01. It holds 4 reactions and 2 genes.
Reactions are grouped by the subsystem they have in other AGORA2 strains.

- L-Aspartate 4-semialdehyde + NADP+ + phosphate <-> 4-Phospho-L-aspartate + H+ + NADPH in the cytoplasm. aspartate-semialdehyde dehydrogenase (EC 1.2.1.11), no gene assigned. MetaNetX MNXR832.
- L-aspartate + ATP <-> 4-Phospho-L-aspartate + ADP in the cytoplasm. aspartate kinase (EC 2.7.2.4), no gene assigned. MetaNetX MNXR861.
- Choline + NAD+ -> betaine aldehyde + H+ + NADH in the cytoplasm. choline dehydrogenase (EC 1.1.1.-, 1.1.1.1), encoded by HMPREF0526_RS04880. Rhea 33054; KEGG R08557; MetaNetX MNXR96697.
- L-serine + 5,6,7,8-Tetrahydrofolate <-> Glycine + H2O + 5,10-Methylenetetrahydrofolate in the cytoplasm. Glycine Hydroxymethyltransferase, Reversible (EC 2.1.2.1), encoded by 525329.3.1411.peg. Rhea 15484; KEGG R00945; MetaNetX MNXR100142.